Naphthalene degradation in Dyadobacter psychrophilus
Subsystem of 651661.0 (lanl/friendlyNets), a genome-scale metabolic model of Dyadobacter psychrophilus. It holds 3 reactions and 1 gene.
The model file names no subsystems; reactions are grouped by the subsystem or pathway that their identifiers have in BiGG, VMH, KEGG or MetaCyc, so a group may be only a fragment of its pathway.

reaction | equation | compartment | EC | gene rule | PMID
rxn04724_c0: salicylate,NADH:oxygen oxidoreductase (1-hydroxylating,decarboxylating) | 3-Methylsalicylate + NADH + O2 + 2 H+ -> 3-Methylcatechol + H2O + NAD + CO2 | cytosol | 1.14.13.1 | SKB75263.1 | -
rxn04748_c0: salicylate,NADH:oxygen oxidoreductase (1-hydroxylating,decarboxylating) | m-Cresotic acid + NADH + O2 + 2 H+ -> 4-Methylcatechol + H2O + NAD + CO2 | cytosol | 1.14.13.1 | SKB75263.1 | -
rxn04745_c0: salicylate,NADH:oxygen oxidoreductase (1-hydroxylating,decarboxylating) | 4-Hydroxymethylsalicylate + NADH + O2 + 2 H+ -> 4-Hydroxymethylcatechol + H2O + NAD + CO2 | cytosol | 1.14.13.1 | SKB75263.1 | -